A KEGG organism pathway
Organism: Candidatus Paraluminiphilus aquimaris (Prokaryotes > Bacteria > other Gammaproteobacteria > Paraluminiphilus)
The steps and any description are KEGG's general ones. This genome's genes are matched to them by orthology.

Reaction sequence 1
1. Sulfate => Adenylyl sulfate. ATP + Sulfate <=> Diphosphate + Adenylyl sulfate (R00529, EC 2.7.7.4). Catalysed by sulfate adenylyltransferase: sat (E0F26_09980).
2. Adenylyl sulfate => 3'-Phosphoadenylyl sulfate. ATP + Adenylyl sulfate <=> ADP + 3'-Phosphoadenylyl sulfate (R00509, EC 2.7.1.25). Catalysed by adenylylsulfate kinase: cysC (E0F26_09985).
3. 3'-Phosphoadenylyl sulfate => Sulfite. Thioredoxin + 3'-Phosphoadenylyl sulfate <=> Thioredoxin disulfide + Sulfite + Adenosine 3',5'-bisphosphate (R02021, EC 1.8.4.8). Catalysed by phosphoadenosine phosphosulfate reductase: E0F26_09405.
4. Sulfite => Hydrogen sulfide. Hydrogen sulfide + 3 NADP+ + 3 H2O <=> Sulfite + 3 NADPH + 3 H+ (R00858, EC 1.8.1.2). Catalysed by sulfite reductase (NADPH) hemoprotein beta-component: E0F26_09410.

Further reactions
  Hydrogen sulfide => L-Cysteine. O-Acetyl-L-serine + Hydrogen sulfide <=> L-Cysteine + Acetate (R00897, EC 2.5.1.47). Catalysed by cysteine synthase: E0F26_01930.

The pathway described above: Sulfur cycle - Candidatus Paraluminiphilus aquimaris
KEGG pathway paqm01320
Class: Pathway map

Sulfur is one of the six most common chemical elements CHNOPS that constitute living organisms. This map shows a biogeochemical cycle of sulfur compounds and how different microorganisms are responsible for chemical transformations under different environments including atmospheric, hydrospheric and lithospheric environments. Details of chemical reactions and responsible enzymes are shown in map00920 for Sulfur metabolism. Here chemical transformations are represented by KEGG modules, including sulfur reduction from elemental sulfur to hydrogen sulfide by sulfur-reducing bacteria and archaea, sulfide oxidation from hydrogen sulfide to elemental sulfur by sulfur-oxidizing phototrophs, sulfur oxidataion from thiosulfate to sulfate by sulfur-oxidizing chemotrophs, dissimilatory sulfate reduction by sulfate-reducing bacteria and archaea, and assimilatory sulfate reduction by both prokaryotes and eukaryotes excluding animals.

Modules complete in this genome
  Cysteine biosynthesis, serine => cysteine (M00021)
